Pathway: Sulfur relay system - Aminobacter sp. Y103A
KEGG pathway amis04122
Organism: Aminobacter sp. Y103A (Prokaryotes > Bacteria > Alphaproteobacteria > Aminobacter)
Projected from a reference pathway through KEGG orthologs, so not all of it need apply to this organism.
Class: Genetic Information Processing > Folding, sorting and degradation

Ubiquitin and ubiquitin-like proteins (Ubls) are signalling messengers that control many cellular functions, such as cell proliferation, apoptosis, and DNA repair. It is suggested that Ub-protein modification evolved from prokaryotic sulfurtransfer systems. Molybdenum cofactor (Moco) and thiamin are sulfur-containing cofactors whose biosynthesis includes a key sulfur transfer step that uses unique sulfur carrier proteins, MoaD and ThiS. Ubiquitin, MoaD, and ThiS are all structurally related proteins whose C-termini are activated through adenylation by homologous E1-like enzymes. s2T biosynthesis may share similar chemistry with Moco and thiamin synthesis. In Saccharomyces cerevisiae, Urm1 and Uba4 function as part of a ubl protein conjugation system, though they have sequence homology to bacterial sulfur-transfer enzymes and the ability to function in sulfur transfer.

Interactions and regulation (reference wiring, genes placed by orthology)
* Amn_10550 [iscS]/Amn_25110 [iscS]/Amn_pd00150 [iscS] activates Amn_29710 [TST]/Amn_41720 [TST].
* Amn_10550 [iscS]/Amn_25110 [iscS]/Amn_pd00150 [iscS] activates Amn_46620 [tusA].
* Amn_19680 [moaD]/Amn_37300 [moaD] activates Amn_19690 [MOCS2B].

Genes
* Amn_10550: cysteine desulfurase NifS [K04487; EC 2.8.1.7]
* Amn_25110: cysteine desulfurase [K04487; EC 2.8.1.7]
* Amn_pd00150: cysteine desulfurase [K04487; EC 2.8.1.7]
* Amn_29710: 3-mercaptopyruvate sulfurtransferase [K01011; EC 2.8.1.1, 2.8.1.2]
* Amn_41720: sulfurtransferase [K01011; EC 2.8.1.1, 2.8.1.2]
* Amn_46620: transcriptional regulator [K04085; EC 2.8.1.-]
* Amn_41260: tRNA (5-methylaminomethyl-2-thiouridylate)-methyltransferase [K00566; EC 2.8.1.13]
* Amn_19690: molybdenum cofactor biosynthesis protein MoaE [K03635; EC 2.8.1.12]
* Amn_33010: cyclic pyranopterin phosphate synthase MoaA [K03639; EC 4.1.99.22]
* Amn_19680: molybdenum cofactor biosynthesis protein MoaD [K03636]
* Amn_37300: thiamine biosynthesis protein ThiS [K03636]
* Amn_26460: molybdenum cofactor biosynthesis protein MoaC [K03637; EC 4.6.1.17]
* Amn_15690: molybdopterin biosynthesis protein B [K03638; EC 2.7.7.75]
* Amn_09950: thiamine biosynthesis protein ThiS [K03154]
* Amn_46740: thiamine biosynthesis protein ThiS [K03154]
